Cardiolipin Biosynthesis CL(18:1(9Z)/22:5(4Z,7Z,10Z,13Z,16Z)/20:2(11Z,14Z)/18:1(9Z)) (SMP0654969)

Organism: Rattus norvegicus
Category: Metabolite Pathway / Metabolic
Propagated by homology from SMP02

Description:
Cardiolipin (CL) is an important component of the inner mitochondrial membrane where it constitutes about 20% of the total lipid composition. It is essential for the optimal function of numerous enzymes that are involved in mitochondrial energy metabolism (Wikipedia). Cardiolipin biosynthesis occurs mainly in the mitochondria, but there also exists an alternative synthesis route for CDP-diacylglycerol that takes place in the endoplasmic reticulum. This second route may supplement this pathway. All membrane-localized enzymes are coloured dark green in the image. First, dihydroxyacetone phosphate (or glycerone phosphate) from glycolysis is used by the cytosolic enzyme glycerol-3-phosphate dehydrogenase [NAD(+)] to synthesize sn-glycerol 3-phosphate. Second, the mitochondrial outer membrane enzyme glycerol-3-phosphate acyltransferase esterifies an acyl-group to the sn-1 position of sn-glycerol 3-phosphate to form 1-acyl-sn-glycerol 3-phosphate (lysophosphatidic acid or LPA). Third, the enzyme 1-acyl-sn-glycerol-3-phosphate acyltransferase converts LPA into phosphatidic acid (PA or 1,2-diacyl-sn-glycerol 3-phosphate) by esterifying an acyl-group to the sn-2 position of the glycerol backbone. PA is then transferred to the inner mitochondrial membrane to continue cardiolipin synthesis. Fourth, magnesium-dependent phosphatidate cytidylyltransferase catalyzes the conversion of PA into CDP-diacylglycerol. Fifth, CDP-diacylglycerol--glycerol-3-phosphate 3-phosphatidyltransferase synthesizes phosphatidylglycerophosphate (PGP). Sixth, phosphatidylglycerophosphatase and protein-tyrosine phosphatase dephosphorylates PGP to form phosphatidylglycerol (PG). Last, cardiolipin synthase catalyzes the synthesis of cardiolipin by transferring a phosphatidyl group from a second CDP-diacylglycerol to PG. It requires a divalent metal cation cofactor.

References:
PMID 15057822, PMID 22673903, PMID 15489334, PMID 15632090